Aminobenzoate degradation in Deinococcus geothermalis (strain DSM 11300)
Subsystem of Path2Models BMID000000140599, a genome-scale metabolic model of Deinococcus geothermalis (strain DSM 11300). It holds 6 reactions and 10 genes.
The model assigns no subsystems; reactions are grouped by the KEGG pathway of their KEGG reaction, so a group may be only a fragment of its pathway. Arrows are two-way because the pipeline did not curate directions.

reaction | equation | compartment | EC | gene rule | PMID
MNXR1863_i: (S)-3-Hydroxybutanoyl-CoA hydro-lyase | H2O + crotonoyl-CoA(4-) <=> (S)-3-hydroxybutanoyl-CoA(4-) | intracellular | 4.2.1.-, 4.2.1.116, 4.2.1.17, 4.2.1.55 | Dgeo_2162 or Dgeo_1595 or MetaCyc_GHMU_145_MONOMER or MetaCyc_GHMU_1625_MONOMER or MetaCyc_GHMU_1829_MONOMER or MetaCyc_GHMU_1951_MONOMER | -
MNXR6332_i: 4-Nitrophenyl phosphate phosphohydrolase | H2O + 4-nitrophenyl phosphate <=> H(+) + 4-nitrophenolate + phosphate | intracellular | 3.1.3.1, 3.1.3.2, 3.1.3.41 | Dgeo_2364 | -
MNXR59817_i: Parathion,reduced-flavoprotein:oxygen oxidoreductase | H2O + an oxidized flavoprotein + paraoxon + sulfur <=> a reduced flavoprotein + parathion + dioxygen | intracellular | 1.14.14.1 | Dgeo_0944 | -
MNXR6101_i: Anthranilate,NADH:oxygen oxidoreductase (1,2-hydroxylating, deaminating, decarboxylating) | 3 H(+) + NADH(2-) + anthranilate + dioxygen <=> CO(2) + NH4(+) + catechol + NAD(+) | intracellular | 1.14.12.1 | Dgeo_0455 | -
MNXR5836_i: Anthranilate,NADPH:oxygen oxidoreductase (1,2-hydroxylating, deaminating, decarboxylating) | 3 H(+) + anthranilate + dioxygen + NADPH <=> CO(2) + NH4(+) + catechol + NADP(+) | intracellular | 1.14.12.1 | Dgeo_0455 | -
MNXR59251_i: Benzoyl phosphate phosphohydrolase | H2O + Benzoyl phosphate <=> 2 H(+) + benzoate + phosphate | intracellular | 3.6.1.7 | Dgeo_0509 | -

Genes: Dgeo_2162, Dgeo_1595, MetaCyc_GHMU_145_MONOMER, MetaCyc_GHMU_1625_MONOMER, MetaCyc_GHMU_1829_MONOMER, MetaCyc_GHMU_1951_MONOMER, Dgeo_2364, Dgeo_0944, Dgeo_0455, Dgeo_0509